Pentose and glucuronate interconversions in Enterobacter hormaechei subsp steigerwaltii DSM 16691
Subsystem of EMBL GEMs Enterobacter hormaechei subsp steigerwaltii DSM 16691, a genome-scale metabolic model of Enterobacter hormaechei subsp steigerwaltii DSM 16691. It holds 3 reactions and 5 genes.
The model file names no subsystems; reactions are grouped by the subsystem or pathway that their identifiers have in BiGG, VMH, KEGG or MetaCyc, so a group may be only a fragment of its pathway.

reaction | equation | compartment | EC | gene rule | PMID
Ribitol transport in via proton symporter | H+ [extracellular space] + Ribitol [extracellular space] -> H+ [cytosol] + Ribitol [cytosol] | several | - | WP_017693074.1 or WP_069595933.1 | -
Ribitol dehydrogenase | NAD+ + Ribitol <-> H+ + NADH + D-Ribulose | cytosol | 1.1.1.56 | WP_032104899.1 | -
RBK Dr | ATP + D-Ribulose -> ADP + H+ + D-Ribulose 5-phosphate | cytosol | 2.7.1.16, 2.7.1.47 | WP_033486680.1 or WP_069595932.1 | -

Genes: WP_033486680.1, WP_069595932.1, WP_032104899.1, WP_017693074.1, WP_069595933.1